One subsystem of AGORA2 Enterococcus faecalis Pan7, a genome-scale metabolic model of Enterococcus faecalis Pan7, version 2.01: 6 reactions and 7 genes.

- L-alanine + glyoxylate => Glycine + Pyruvate in the cytosol. Alanine glyoxylate aminotransferase (irreversible) (EC 2.6.1.44), encoded by UMQ_RS16695 and UMQ_RS16695.
- L-alanine <=> D-alanine in the cytosol. Alanine Racemase (EC 5.1.1.1), encoded by 1158666.3.858.peg.
- 2 D-alanine + ATP => ADP + D-Alanyl-D-alanine + H+ + phosphate in the cytosol. D-alanine--D-alanine ligase (EC 6.3.2.4), no gene assigned.
- N(omega)-(L-Arginino)succinate <=> L-arginine + Fumarate in the cytosol. Argininosuccinate Lyase (EC 4.3.2.1), encoded by 1158666.3.2091_25.peg.
- L-asparagine + H2O => L-aspartate + Ammonium in the cytosol. L-Asparagine Amidohydrolase / Cyanoamino Acid Metabolism / Nitrogen Metabolism Ec:3.5.1.1 Ec:3.5.1.38, encoded by 1158666.3.1169_15.peg.
- 2-Oxoglutarate + L-aspartate <=> L-glutamate + Oxaloacetate in the cytosol. Aspartate Transaminase (EC 2.6.1.1), encoded by 1158666.3.2101.peg or 1158666.3.234.peg or 1158666.3.899.peg.

Subsystem: Alanine and aspartate metabolism